C_ramosum (cdanielmachado/carveme_paper): Alanine and Aspartate Metabolism
Organism: an organism or community that the file does not name
7 reactions and 14 genes.
The model file names no subsystems; reactions are grouped by the subsystem or pathway that their identifiers have in BiGG, VMH, KEGG or MetaCyc, so a group may be only a fragment of its pathway.

- L-Alanine <=> D-Alanine in the cytosol. Alanine racemase (EC 5.1.1.1), encoded by EDS17985_1 or EDS18802_1.
- 2-Oxoglutarate + L-Alanine <=> L-Glutamate + Pyruvate in the cytosol. L-alanine transaminase (EC 2.6.1.2), encoded by EDS18652_1 or EDS19958_1.
- 2-Oxoglutarate + L-Aspartate <=> L-Glutamate + Oxaloacetate in the cytosol. Aspartate transaminase (EC 2.6.1.1), encoded by EDS17599_1 or EDS18209_1 or EDS19433_1 or EDS19958_1 or EDS20181_1.
- L-Asparagine + H2O => L-Aspartate + Ammonium in the periplasm. L-asparaginase (EC 3.5.1.38), encoded by EDS17462_1.
- L-Asparagine + H2O => L-Aspartate + Ammonium in the cytosol. L-asparaginase (EC 3.5.1.38), encoded by EDS17462_1 or EDS19854_1.
- L-Aspartate + ATP + L-Glutamine + H2O => AMP + L-Asparagine + L-Glutamate + H+ + Diphosphate in the cytosol. Asparagine synthase (glutamine-hydrolysing) (EC 6.3.5.4), encoded by EDS18590_1 or EDS18628_1 or EDS18779_1.
- L-Aspartate + ATP + Ammonium => AMP + L-Asparagine + H+ + Diphosphate in the cytosol. Asparagine synthetase (EC 6.3.1.1), encoded by EDS17462_1 or EDS18385_1.

Genes: EDS17985_1, EDS18802_1, EDS18652_1, EDS19958_1, EDS17462_1, EDS19854_1, EDS18590_1, EDS18628_1, EDS18779_1, EDS18385_1, EDS17599_1, EDS18209_1, EDS19433_1, EDS20181_1